One subsystem of Lactobacillus delbrueckii subsp. delbrueckii strain NBRC 3202 (Tjmoutinho/Lactobacillus), a genome-scale metabolic model of Lactobacillus delbrueckii subsp. delbrueckii: 4 reactions and 4 genes.
The model file names no subsystems; reactions are grouped by the subsystem or pathway that their identifiers have in BiGG, VMH, KEGG or MetaCyc, so a group may be only a fragment of its pathway.

reaction | equation | compartment | EC | gene rule | PMID
Palmitoyl-CoA:retinol O-acyltransferase | Palmitoyl-CoA + Retinol ⇌ CoA + Retinol palmitate | cytosol | 2.3.1.76 | 83684_._12_._peg_._1156 | -
Acyl-CoA:retinol O-acyltransferase | Retinol + Acyl-CoA ⇌ CoA + H+ + Retinyl ester | cytosol | 2.3.1.76 | 83684_._12_._peg_._1156 | -
Retinol:NAD+ oxidoreductase | NAD + Retinol ⇌ NADH + H+ + Retinal | cytosol | 1.1.1.1, 1.1.1.105 | 83684_._12_._peg_._125 or 83684_._12_._peg_._1253 or 83684_._12_._peg_._715 | -
Palmitoyl-CoA:retinol O-acyltransferase | Palmitoyl-CoA + 11-cis-Retinol ⇌ CoA + 11-cis-Retinyl palmitate | cytosol | 2.3.1.76 | 83684_._12_._peg_._1156 | -

Genes: 83684_._12_._peg_._1156, 83684_._12_._peg_._125, 83684_._12_._peg_._1253, 83684_._12_._peg_._715

Subsystem: Retinol metabolism